inosine-5'-phosphate biosynthesis I in Roseibium suaedae
Subsystem of Roseibium_suaedae (AuReMe/HoloInteract), a genome-scale metabolic model of Roseibium suaedae. It holds 6 reactions and 6 genes.

- IMP + H2O <-> 5-formamido-1-(5-phospho-D-ribosyl)-imidazole-4-carboxamide in the cytosol. bifunctional phosphoribosylaminoimidazolecarboxamide formyltransferase/IMP cyclohydrolase, encoded by BUA94_RS17940.
- an N10-formyltetrahydrofolate + 5-amino-1-(5-phospho-D-ribosyl)imidazole-4-carboxamide <-> a tetrahydrofolate + 5-formamido-1-(5-phospho-D-ribosyl)-imidazole-4-carboxamide in the cytosol. bifunctional phosphoribosylaminoimidazolecarboxamide formyltransferase/IMP cyclohydrolase, encoded by BUA94_RS17940.
- 5-amino-1-(5-phospho-β-D-ribosyl)imidazole + ATP + hydrogencarbonate -> 2 H+ + N5-carboxyaminoimidazole ribonucleotide + ADP + phosphate in the cytosol. 5-(carboxyamino)imidazole ribonucleotide synthase, encoded by BUA94_RS13130.
- N5-carboxyaminoimidazole ribonucleotide -> 5-amino-1-(5-phospho-D-ribosyl)imidazole-4-carboxylate in the cytosol. 5-(carboxyamino)imidazole ribonucleotide mutase, encoded by BUA94_RS13125.
- ATP + 5-amino-1-(5-phospho-D-ribosyl)imidazole-4-carboxylate + L-aspartate -> H+ + ADP + phosphate + 5'-phosphoribosyl-4-(N-succinocarboxamide)-5-aminoimidazole in the cytosol. phosphoribosylaminoimidazolesuccinocarboxamide synthase, encoded by (BUA94_RS09230) or (BUA94_RS13800).
- 5'-phosphoribosyl-4-(N-succinocarboxamide)-5-aminoimidazole -> fumarate + 5-amino-1-(5-phospho-D-ribosyl)imidazole-4-carboxamide in the cytosol. adenylosuccinate lyase, encoded by BUA94_RS09190.